eco_can_v3 (matthewmoore1/Limonene-Project): Glycine and Serine Metabolism
Organism: Escherichia coli str. K-12 substr. MG1655
14 reactions and 15 genes.
The model file names no subsystems; reactions are grouped by the subsystem or pathway that their identifiers have in BiGG, VMH, KEGG or MetaCyc, so a group may be only a fragment of its pathway.

reaction | equation | compartment | EC | gene rule | PMID
DSERDHr: D-serine dehydrogenase | NADP+ + D-Serine <-> 2-Aminomalonate semialdehyde + H+ + NADPH | cytoplasm | - | ydfG | -
LSERDHr: L-serine dehydrogenase | NADP+ + L-Serine <-> 2-Aminomalonate semialdehyde + H+ + NADPH | cytoplasm | 1.1.1.276 | ydfG | -
GLYCK2: glycerate kinase | ATP + (R)-Glycerate -> D-Glycerate 2-phosphate + ADP + H+ | cytoplasm | 2.7.1.165, 2.7.1.31 | garK | -
MTRPOX: N-methyltryptophan oxidase | N-Methyltryptophan + H2O + O2 -> Formaldehyde + Hydrogen peroxide + L-Tryptophan | cytoplasm | 1.5.3.2 | solA | -
PGCD: phosphoglycerate dehydrogenase | 3-Phospho-D-glycerate + NAD+ -> 3-Phosphohydroxypyruvate + H+ + NADH | cytoplasm | 1.1.1.95 | serA | -
PSERT: phosphoserine transaminase | 3-Phosphohydroxypyruvate + L-Glutamate -> 2-Oxoglutarate + O-Phospho-L-serine | cytoplasm | 2.6.1.52 | serC | -
PSP_L: phosphoserine phosphatase (L-serine) | H2O + O-Phospho-L-serine -> Phosphate + L-Serine | cytoplasm | 3.1.3.3 | serB | -
GHMT2r: glycine hydroxymethyltransferase, reversible | L-Serine + 5,6,7,8-Tetrahydrofolate <-> Glycine + H2O + 5,10-Methylenetetrahydrofolate | cytoplasm | 2.1.2.1 | glyA | -
GLYAT: glycine C-acetyltransferase | Acetyl-CoA + Glycine <-> L-2-Amino-3-oxobutanoate + CoA | cytoplasm | 2.3.1.29, 2.3.1.37 | kbl | -
SERD_L: L-serine deaminase | L-Serine -> Ammonium + Pyruvate | cytoplasm | 4.3.1.15, 4.3.1.17, 4.3.1.19 | tdcG or sdaA or sdaB or tnaA | -
PSP_Lpp: phospho-L-serine phosphatase (periplasmic) | H2O + O-Phospho-L-serine -> Phosphate + L-Serine | periplasm | 3.1.3.3 | aphA | -
SARCOX: sarcosine oxidase | H2O + O2 + Sarcosine -> Formaldehyde + Glycine + Hydrogen peroxide | cytoplasm | 1.5.3.1 | solA | -
SERD_D: D-serine deaminase | D-Serine -> Ammonium + Pyruvate | cytoplasm | 4.3.1.18 | dsdA | -
THRD: L-threonine dehydrogenase | NAD+ + L-Threonine -> L-2-Amino-3-oxobutanoate + H+ + NADH | cytoplasm | 1.1.1.103 | tdh | -

Genes: ydfG, glyA, kbl, garK, solA, serA, serC, serB, aphA, dsdA, tdcG, sdaA, sdaB, tnaA, tdh